iCN718 strain model 470.2911: Glyoxylate and dicarboxylate metabolism
Organism: Acinetobacter baumannii strain 470.2911
9 reactions and 10 genes.

1. Isocitrate lyase (ICL), EC 4.1.3.1
   Isocitrate ⇌ Glyoxylate + Succinate  (cytosol)
   Genes: ABAYE2783

2. Malate synthase (MALS), EC 2.3.3.9
   Acetyl-CoA + Glyoxylate + H2O → CoA + H+ + L-Malate  (cytosol)
   Genes: ABAYE2053

3. Formate dehydrogenase (FDH), EC 1.2.1.2
   Formate + NAD+ → CO2 + NADH  (cytosol)
   Genes: ABAYE0850

4. Glycolaldehyde dehydrogenase (GCALDD), EC 1.2.1.21
   Glycolaldehyde + H2O + NAD+ → Glycolate C2H3O3 + 2 H+ + NADH  (cytosol)

5. Phosphoglycolate phosphatase (PGLYCP), EC 3.1.3.18
   2-Phosphoglycolate + H2O → Glycolate C2H3O3 + Phosphate  (cytosol)
   Genes: ABAYE0081 or ABAYE2988 or ABAYE3373 or ABAYE3498 or ABAYE3835

6. Tartronate semialdehyde reductase (TRSARr), EC 1.1.1, 1.1.1.60
   2-Hydroxy-3-oxopropanoate + H+ + NADH ⇌ (R)-Glycerate + NAD+  (cytosol)
   Genes: ABAYE1786

7. Tartronate semialdehyde reductase (NADP) (TRSARyr)
   2-Hydroxy-3-oxopropanoate + H+ + NADPH ⇌ (R)-Glycerate + NADP+  (cytosol)
   Genes: ABAYE1786

8. Tartrate dehydrogenase (TARTRDH), EC 1.1.1.93
   NAD+ + L-tartrate ⇌ H+ + NADH + Oxaloglycolate C4H2O6  (cytosol)
   Genes: ABAYE2964

9. Tartrate dehydrogenase (TARTRDH2), EC 1.1.1.93
   NAD+ + Meso Tartaric acid C4H4O6 ⇌ H+ + NADH + Oxaloglycolate C4H2O6  (cytosol)
   Genes: ABAYE2964